iCN718 strain model 470.2672: Purine metabolism
Organism: Acinetobacter baumannii strain 470.2672
41 reactions and 26 genes.

- AMP C10H12N5O7P + H2O => Adenosine + Phosphate in the cytosol. 5'-nucleotidase (AMP) (EC 3.1.3.5), encoded by ABAYE1047 or ABAYE1886.
- Adenosine + H2O + H+ => Inosine + Ammonium in the cytosol. Adenosine deaminase (EC 3.5.4.4), encoded by ABAYE2601 or ABAYE3101.
- DAMP C10H12N5O6P + H2O <=> Deoxyadenosine + Phosphate in the cytosol. 5'-nucleotidase (dAMP) (EC 3.1.3.5, 3.1.3.89), encoded by ABAYE1047 or ABAYE1886.
- Deoxyadenosine + H2O + H+ <=> Deoxyinosine + Ammonium in the cytosol. Deoxyadenosine deaminase (EC 3.5.4.4), encoded by ABAYE2601 or ABAYE3101.
- ATP C10H12N5O13P3 + IDP C10H11N4O11P2 <=> ADP C10H12N5O10P2 + ITP C10H11N4O14P3 in the cytosol. Nucleoside diphosphate kinase  ATPIDP (EC 2.7.4.6), encoded by ABAYE3267.
- H2O + ITP C10H11N4O14P3 => H+ + IMP + Diphosphate in the cytosol. Nucleoside triphosphate pyrophosphorylase (itp) (EC 3.6.1.-, 3.6.1.8, 3.6.1.9), encoded by ABAYE3179.
- H2O + IMP => Inosine + Phosphate in the cytosol. 5'-nucleotidase (IMP) (EC 3.1.3.5, 3.1.3.99), encoded by ABAYE1047 or ABAYE1886.
- ATP C10H12N5O13P3 + DIDP; 2'-deoxyinosine-5'-diphosphate(3-) <=> ADP C10H12N5O10P2 + DITP(4-) in the cytosol. Nucleoside-diphosphate kinase (ATP dIDP) (EC 2.7.4.6), encoded by ABAYE3267.
- DITP(4-) + H2O => DIMP C10H12N4O7P + H+ + Diphosphate in the cytosol. Nucleoside triphosphate pyrophosphorylase (ditp) (EC 3.6.1.-, 3.6.1.66), encoded by ABAYE3179.
- ATP C10H12N5O13P3 + GTP C10H12N5O14P3 => AMP C10H12N5O7P + Guanosine 3'-diphosphate 5'-triphosphate + H+ in the cytosol. GTP diphosphokinase (EC 2.7.6.5), encoded by ABAYE3181.
- H2O + Guanosine 3',5'-bis(diphosphate) <=> GDP C10H12N5O11P2 + Diphosphate in the cytosol. Guanosine-3',5'-bis(diphosphate) 3'-diphosphatase (EC 3.1.7.2), encoded by ABAYE0310.
- AMP C10H12N5O7P + ATP C10H12N5O13P3 <=> 2 ADP C10H12N5O10P2 in the cytosol. Adenylate kinase (EC 2.7.4.3), encoded by ABAYE2767.
- ADP C10H12N5O10P2 + Reduced thioredoxin => DADP C10H12N5O9P2 + H2O + Oxidized thioredoxin in the cytosol. Ribonucleoside-diphosphate reductase (ADP) (EC 1.17.4.1), encoded by ABAYE3065 and ABAYE3067.
- ATP C10H12N5O13P3 + DADP C10H12N5O9P2 <=> ADP C10H12N5O10P2 + DATP C10H12N5O12P3 in the cytosol. Nucleoside-diphosphate kinase (ATP:dADP) (EC 2.7.4.6), encoded by ABAYE3267.
- DATP C10H12N5O12P3 + GMP C10H12N5O8P <=> DADP C10H12N5O9P2 + GDP C10H12N5O11P2 in the cytosol. Guanylate kinase  GMPdATP (EC 2.7.4.8), encoded by ABAYE0312.
- ATP C10H12N5O13P3 + DAMP C10H12N5O6P <=> ADP C10H12N5O10P2 + DADP C10H12N5O9P2 in the cytosol. Deoxyadenylate kinase (EC 2.7.4.11, 2.7.4.13, 2.7.4.3), encoded by ABAYE2767.
- ATP C10H12N5O13P3 + GDP C10H12N5O11P2 <=> ADP C10H12N5O10P2 + GTP C10H12N5O14P3 in the cytosol. Nucleoside-diphosphate kinase (ATP:GDP) (EC 2.7.4.6), encoded by ABAYE3267.
- GDP C10H12N5O11P2 + Reduced thioredoxin => DGDP C10H12N5O10P2 + H2O + Oxidized thioredoxin in the cytosol. Ribonucleoside-diphosphate reductase (GDP) (EC 1.17.4.1), encoded by ABAYE3065 and ABAYE3067.
- ATP C10H12N5O13P3 + DGMP C10H12N5O7P <=> ADP C10H12N5O10P2 + DGDP C10H12N5O10P2 in the cytosol. Deoxyguanylate kinase (dGMP:ATP) (EC 2.7.4.12, 2.7.4.13, 2.7.4.8), encoded by ABAYE0312.
- ATP C10H12N5O13P3 + DGDP C10H12N5O10P2 <=> ADP C10H12N5O10P2 + DGTP C10H12N5O13P3 in the cytosol. Nucleoside-diphosphate kinase (ATP:dGDP) (EC 2.7.4.6), encoded by ABAYE3267.
- DGTP C10H12N5O13P3 + H2O => Deoxyguanosine + Inorganic triphosphate in the cytosol. Nucleoside triphosphate tripolyhydrolase (EC 3.1.5.1), encoded by ABAYE0911.
- DGMP C10H12N5O7P + H2O <=> Deoxyguanosine + Phosphate in the cytosol. 5'-nucleotidase (dGMP) (EC 3.1.3.5, 3.1.3.89), encoded by ABAYE1047 or ABAYE1886.
- DGTP C10H12N5O13P3 + H2O => DGMP C10H12N5O7P + H+ + Diphosphate in the cytosol. Nucleoside triphosphate pyrophosphorylase (dgtp) (EC 3.6.1.-, 3.6.1.19, 3.6.1.9), encoded by ABAYE3179.
- ADPribose C15H21N5O14P2 + H2O => AMP C10H12N5O7P + 2 H+ + Alpha-D-Ribose 5-phosphate in the cytosol. ADPribose diphosphatase (EC 3.6.1.13), encoded by ABAYE3519.
- ATP C10H12N5O13P3 + Alpha-D-Ribose 5-phosphate <=> AMP C10H12N5O7P + H+ + 5-Phospho-alpha-D-ribose 1-diphosphate in the cytosol. Phosphoribosylpyrophosphate synthetase (EC 2.7.6.1), encoded by ABAYE1789 or ABAYE2981.
- Hypoxanthine + 5-Phospho-alpha-D-ribose 1-diphosphate => IMP + Diphosphate in the cytosol. Hypoxanthine phosphoribosyltransferase (Hypoxanthine) (EC 2.4.2.8), encoded by ABAYE3887.
- 5-Phospho-alpha-D-ribose 1-diphosphate + Xanthine => Diphosphate + Xanthosine 5'-phosphate in the cytosol. Xanthine phosphoribosyltransferase (EC 2.4.2.22, 2.4.2.8), encoded by ABAYE3887.
- H2O + Xanthosine 5'-phosphate => Phosphate + Xanthosine in the cytosol. 5'-nucleotidase (XMP) (EC 3.1.3.5), encoded by ABAYE1047 or ABAYE1886.
- Adenine + 5-Phospho-alpha-D-ribose 1-diphosphate <=> AMP C10H12N5O7P + Diphosphate in the cytosol. Adenine phosphoribosyltransferase (EC 2.4.2.7, 2.4.2.8), encoded by ABAYE3887.
- P1,P4-Bis(5'-adenosyl) tetraphosphate + H2O => 2 ADP C10H12N5O10P2 + 2 H+ in the cytosol. Ap4A hydrolase (EC 3.6.1.41), encoded by ABAYE0491.
- H2O + Hypoxanthine + NAD+ <=> H+ + NADH + Xanthine in the cytosol. Hypoxanthine dehydrogenase (EC 1.17.1.4), encoded by ABAYE1114 and ABAYE1115.
- H2O + NAD+ + Xanthine <=> H+ + NADH + Urate C5H4N4O3 in the cytosol. Xanthine dehydrogenase (EC 1.17.1.4), encoded by ABAYE1114 and ABAYE1115.
- Guanine + H2O + H+ <=> Ammonium + Xanthine in the cytosol. Guanine deaminase (EC 3.5.4.3), encoded by ABAYE3885.
- Guanosine 3,5-bis(diphosphate) + H+ + Phosphate => Guanosine 3'-diphosphate 5'-triphosphate + H2O in the cytosol. Polyphosphate phosphohydrolase, encoded by ABAYE3154.
- GTP C10H12N5O14P3 + H2O => GMP C10H12N5O8P + H+ + Diphosphate in the cytosol. Nucleoside triphosphate pyrophosphorylase (gtp) (EC 3.6.1.-, 3.6.1.8, 3.6.1.9), encoded by ABAYE3179.
- GMP C10H12N5O8P + H2O => Guanosine + Phosphate in the cytosol. 5'-nucleotidase (GMP) (EC 3.1.3.5), encoded by ABAYE1047 or ABAYE1886.
- H2O + XTP => H+ + Diphosphate + Xanthosine 5'-phosphate in the cytosol. Nucleoside triphosphate pyrophosphorylase (xtp) (EC 3.6.1.-, 3.6.1.66), encoded by ABAYE3179.
- 5-amino-1-(5-phospho-D-ribosyl)imidazole + CO2 <=> 5-amino-1-(5-phospho-D-ribosyl)imidazole-4-carboxylate + H+ in the cytosol. Phosphoribosylaminoimidazole carboxylase (EC 4.1.1.21), encoded by ABAYE1027.
- ATP C10H12N5O13P3 => ADP C10H12N5O10P2 + Phosphate in the cytosol. ATPB, encoded by ABAYE3296.
- Allantoate + H2O + H+ <=> (-)-Ureidoglycolate + Urea CH4N2O in the cytosol. ATAH_1, encoded by ABAYE2292.
- H2O + 2 H+ + (-)-Ureidoglycolate => CO2 + Glyoxylate + 2 Ammonium in the cytosol. Ureidoglycolate hydrolase (EC 3.5.1.116, 3.5.3.19), encoded by ABAYE0127.

Genes: ABAYE1789, ABAYE2981, ABAYE2601, ABAYE3101, ABAYE1047, ABAYE1886, ABAYE0312, ABAYE3267, ABAYE3887, ABAYE0911, ABAYE3181, ABAYE0310, ABAYE2767, ABAYE3065, ABAYE3067, ABAYE3519, ABAYE0491, ABAYE1114, ABAYE1115, ABAYE0127, ABAYE3885, ABAYE3154, ABAYE3179, ABAYE1027, ABAYE3296, ABAYE2292